One subsystem of 1263071.0 (lanl/friendlyNets), a genome-scale metabolic model of Coprococcus eutactus CAG:665: 14 reactions and 17 genes.
The model file names no subsystems; reactions are grouped by the subsystem or pathway that their identifiers have in BiGG, VMH, KEGG or MetaCyc, so a group may be only a fragment of its pathway.

reaction | equation | compartment | EC | gene rule | PMID
acetyl-CoA:L-serine O-acetyltransferase | Acetyl-CoA + L-Serine → CoA + O-Acetyl-L-serine | cytosol | 2.3.1.30 | CCZ93034.1 | -
O3-acetyl-L-serine:hydrogen-sulfide 2-amino-2-carboxyethyltransferase | H2S + O-Acetyl-L-serine → Acetate + L-Cysteine | cytosol | 2.5.1.47, 2.5.1.65 | CCZ92009.1 or CCZ93307.1 or CCZ92309.1 | -
L-Cysteine:2-oxoglutarate aminotransferase | 2-Oxoglutarate + L-Cysteine ⇌ Mercaptopyruvate + L-Glutamate | cytosol | 2.6.1.1, 2.6.1.3 | CCZ92471.1 or CCZ93262.1 | -
O-Succinyl-L-homoserine succinate-lyase (adding cysteine) | L-Cysteine + O-Succinyl-L-homoserine ⇌ (2R)-2-azaniumyl-4-{[(2R)-2-azaniumyl-2-carboxylatoethyl]sulfanyl}butanoate + Succinate + H+ | cytosol | 2.5.1.48, 4.2.99.9 | CCZ93105.1 or CCZ93308.1 or CCZ92486.1 or CCZ92478.1 or CCZ93481.1 or CCZ93103.1 | -
L-cystathionine L-homocysteine-lyase (deaminating; pyruvate-forming) | H2O + (2R)-2-azaniumyl-4-{[(2R)-2-azaniumyl-2-carboxylatoethyl]sulfanyl}butanoate → NH3 + Pyruvate + Homocysteine | cytosol | 4.4.1.8 | - | -
5-Methyltetrahydropteroyltri-L-glutamate:L-homocysteine S-methyltransferase | Homocysteine + 5-Methyltetrahydropteroyltri-L-glutamate ⇌ L-Methionine + Tetrahydropteroyltri-L-glutamate | cytosol | 2.1.1.14 | CCZ92739.1 | -
ATP:L-methionine S-adenosyltransferase | H2O + ATP + L-Methionine → Phosphate + PPi + S-Adenosyl-L-methionine + H+ | cytosol | 2.5.1.6 | CCZ94107.1 | -
5-Methyltetrahydrofolate:L-homocysteine S-methyltransferase | Homocysteine + 5-Methyltetrahydrofolate ⇌ L-Methionine + Tetrahydrofolate | cytosol | 2.1.1.13 | CCZ92236.1 | -
Methylthioadenosine methylthioribohydrolase | 5-Methylthioadenosine + H2O ⇌ Adenine + 5-Methylthio-D-ribose | cytosol | 3.2.2.16, 3.2.2.9 | (CCZ92844.1 or CCZ93530.1) and (CCZ92844.1 or CCZ93530.1) | -
S-Adenosyl-L-homocysteine homocysteinylribohydrolase | H2O + S-Adenosyl-homocysteine ⇌ Adenine + S-Ribosylhomocysteine | cytosol | 3.2.2.9 | CCZ92844.1 or CCZ93530.1 | -
O4-succinyl-L-homoserine:hydrogen sulfide S-(3-amino-3-carboxypropyl)transferase | O-Succinyl-L-homoserine + H2S → Succinate + Homocysteine | cytosol | 2.5.1.-, 2.5.1.48 | CCZ93105.1 or CCZ93308.1 or CCZ92486.1 or CCZ92478.1 or CCZ93481.1 or CCZ93103.1 | -
O-acetyl-L-homoserine acetate-lyase (L-homocysteine forming) | O-Acetyl-L-homoserine + H2S2O3 + trdrd → Acetate + H+ + Sulfite + Homocysteine + trdox | cytosol | - | CCZ93105.1 or CCZ93308.1 or CCZ92486.1 or CCZ92478.1 or CCZ93481.1 or CCZ93103.1 | -
O-acetyl-L-homoserine:hydrogen sulfide S-(3-amino-3-carboxypropyl)transferase | H2S + O-Acetyl-L-homoserine → Acetate + Homocysteine | cytosol | 2.5.1.49, 4.2.99.10 | CCZ93105.1 or CCZ93308.1 or CCZ92486.1 or CCZ92478.1 or CCZ93481.1 or CCZ93103.1 | -
S-Adenosyl-L-homocysteine hydrolase | H2O + S-Adenosyl-homocysteine → Homocysteine + Adenosine | cytosol | 3.3.1.1 | - | -

Subsystem: Cysteine and methionine metabolism